SRR9219862.asm1 (Gibbons-Lab/2021_microbiome_course_data): Exchange and demand reactions
Organism: an organism or community that the file does not name
466 reactions.

Boundary reactions, cytosol, leaves the system: 2-Octaprenyl-6-hydroxyphenol; P-Cresol; S-Adenosyl-4-methylthio-2-oxobutanoate; Heme O C49H56FeN4O5; Lipoate (protein bound); Siroheme.
Boundary reactions, extracellular space, both ways: (R)-Propane-1,2-diol; (S)-Propane-1,2-diol; 1,4-alpha-D-glucan; 1,5-Diaminopentane; 2',3'-Cyclic AMP; 2',3'-Cyclic CMP; 2',3'-Cyclic GMP; 2',3'-Cyclic UMP; 2,3-diaminopropionate; 2,5-diketo-D-gluconate; Meso-2,6-Diaminoheptanedioate; 2-Aminoethylphosphonate; 2-Dehydro-3-deoxy-D-gluconate; 2-Dehydro-D-gluconate; 2 Hydroxymethyl phenol; N 2 methyl 3 5 dinitrophenyl 4 methyl 3 5 dinitroaniline; D-Glycerate 2-phosphate; 2-Phosphoglycolate; 3,4-Dihydroxyphenylacetaldehyde; N N bis 3 5 dinitrotolyl amine; 3 AMP; 3 CMP; Guanosine 3 phosphate; 3 Hydroxy 4 acetylthiobutanoic acid; 3-hydroxycinnamic acid; 3 Hydroxyphenylacetic acid C8H8O3; 3-(3-hydroxy-phenyl)propionate; 3-Methylbutanoic acid; 3-Oxoadipate; 3-Phospho-D-glycerate; 3 UMP; 4-Aminobutanoate; 4-aminobenzoyl-glutamate; 4-Amino-5-hydroxymethyl-2-methylpyrimidine; 4-Hydroxy-benzyl alcohol; 4 Hydroxyphenylacetic acid C8H8O3; 4-Hydroxyphenylacetaldehyde; 4-Hydroxyphenylacetate; Trans 4 Hydroxy L proline; 4-Hydroxy-L-threonine; 4 Oxopentanoate; 5-Dehydro-D-gluconate; 5'-deoxyribose; 5-Methylthio-5-deoxy-D-ribulose 1-phosphate; 5-Methylthio-D-ribose; 6 Aminopenicillanic acid; 6 acetylthiohexanoic acid; L-alanine-D-glutamate-meso-2,6-diaminoheptanedioate-D-alanine; L-alanine-D-glutamate-meso-2,6-diaminoheptanedioate; L-alanine-D-glutamate; L-alanine-L-glutamate; Alpha L Arabinan; L-Cysteate; 3 Hydroxy 7 phenylheptanoic acid; 3 Hydroxy 5 phenylpentanoic acic; Acetate; Acetoacetate; Acetaldehyde; N-Acetyl-D-galactosamine 1-phosphate; N-Acetyl-D-galactosamine; N-Acetyl-D-glucosamine 1-phosphate; N-Acetyl-D-glucosamine; N-Acetyl-D-mannosamine; N-Acetylmuramate; N-Acetylneuraminate; Cis-Aconitate; O-Acetyl-L-serine; R Acetoin; Acetamide; Adenine; Adenosine; Agmatine; 2-Oxoglutarate; Beta-Alanine; Ala L asp L; Ala L glu L; Ala-L-Thr-L; D-Alanine; L-Alanine; Ala-Gln; Ala-His; Ala-Leu; D-Alanyl-D-alanine; L-alanylglycine; L alaninylhistidine; L alaninylleucine; L alaninylthreonine; L alaninyltryptophan; D-Allose; Allantoin; AMP; N-Acetyl-D-glucosamine(anhydrous)N-Acetylmuramic acid; D Arabinose; L-Arabinose; Alpha-L-Arabinan (3 subunits); Arbutin; L-Arginine; L-Ascorbate; L-Asparagine; Arsenite; Arsenate; L-Aspartate; Biotin; Butyrate (n-C4:0); Butanesulfonate; Butanesulfonate; Benzoate; Benzyl alcohol; Calcium; L-Carnosine; Catechol; Cellobiose; Cys Gly; Choline; Choline sulfate; N,N'-diacetylchitobiose; Trans-Cinnamate; Citrate; Chloride; Carboxymycobactin T (R=8 carbon, final carbon is carboxyl group); CMP; CO2; Co2+; Coprogen; Coprogen unloaded (no Fe(III)); Creatine cytosol; L-Carnitine; Cytosine; Crotonobetaine; Copper; Cu+; Hydrogen cyanide; Cyanate; D-Cysteine; L-Cysteine; Cytidine; Diacetylchitobiose; Deoxyadenosine; DAMP; Decanoate (n-C10:0); DCMP; Deoxycytidine; Dodecanoate (n-C12:0); DGMP; Deoxyguanosine; Dihydroxyacetone; DIMP C10H12N4O7P; Deoxyinosine; Dimethyl sulfide; Dimethyl sulfoxide.
Boundary reactions, extracellular space, both ways: Dopamine; Deoxyribose; DTMP; DUMP; Deoxyuridine; 1-deoxy-D-xylulose; D-Xylonate; Enterochelin; Ethanolamine; Ethanesulfonate; Ethanesulfonate; Ethanol; D-Fructose 6-phosphate; Flavin adenine dinucleotide oxidized; Formaldehyde; Iron(III) chelated carboxymycobactin T (R=8 carbon, final carbon is carboxyl group); Fe2+; Iron (Fe3+); Fe(III)dicitrate; 2-3-dihydroxybenzoylserine trimer-Fe-III; Ferric 2,3-dihydroxybenzoylserine; Fe(III)hydroxamate; Fe(III)hydoxamate, unloaded; Ferrypyoverdine P putida KT2440 specific; Fe-enterobactin; Generic ferrioxamine-Fe-III; Ferroxamine minus Fe(3); FMN C17H19N4O9P; Folate; Formate; N-Formimidoyl-L-glutamate; Formamide; D-Fructose; Fructoselysine; D-Fructuronate; L-Fucose; Fumarate; D-Glucose 1-phosphate; Sn-Glycero-3-phosphocholine; Sn-Glycero-3-phosphoethanolamine; Glycerophosphoglycerol; Sn-Glycero-3-phospho-1-inositol; Glycerophosphoserine; D-Glucose 6-phosphate; Alpha-D-Galactose 1-phosphate; Beta D-Galactose; D-Galactose; D Galactosamine C6H13NO5; D-Galactarate; D-Galactonate; L-Galactonate; D Galactarate; Galactitol; D-Galacturonate; D-Glucosamine 6-phosphate; D-Glucosamine; GDP; D-Glucose; Alpha D-glucose; D-Gluconate; D-Glucarate; D-Glucuronate 1-phosphate; D-Glucuronate; L-Glutamine; L-Glutamate; Beta-1,3/1,4-glucan (Barley, n=4, Glc beta1->3,4 Glc); Beta-1,3/1,4-glucan (Barley, n=6, Glc beta1->3,4 Glc); Gly asn L; Gly asp L; Gly-Cys; Glycine; Gly-Gln; Gly glu L; Gly-Leu; Gly-Met; Gly-Phe; Gly pro L C7H12N2O3; Gly-Tyr; D-Glyceraldehyde; Glycine betaine; Glycerol 2-phosphate; Glycerol 3-phosphate; (R)-Glycerate; Glycerol; Glycolate; L glycinylglutamine; L glycinylglutamate; Glycylglycine; Glycine-glycine-glutamine tripeptide; L Glycinylmethionine; Glycylphenylalanine; L glycinylserine; GMP; Guanosine; Oxidized glutathione; Reduced glutathione; GTP; Guanine; Hydrogen; Hydrogen peroxide; H2O; Hydrogen sulfide; H+; Bicarbonate; Hexadecanoate (n-C16:0); Hexadecenoate (n-C16:1); Hexanesulfonate; L-Histidine; L histidinylglycine; L histidinylhistidine; L-Homoserine; Heptanoate; Hydroquinone; Hexanoate (n-C6:0); Hypoxanthine; Isobutanol; Isocitrate; Indole 3 acetaldehyde; L-Idonate; L-Isoleucine; IMP; Indole 3 acetate; Indole; Myo-Inositol; Inosine; Isethionic acid; Iron bound extracellular staphyloferrin A; Iron bound extracellular staphyloferrin B; Isethionate; Potassium; D-Lactate; L-Lactate; Lactose; L-Leucine; Leucylleucine; Lipoate; Laminaribiose; Linoleic acid (all cis C18:2) n-6; L-Lysine; Lysine-glutamine-glycine tripeptide; L-Lyxose; 4-methylphenol; M-Xylene; Alpha Methyl D glucoside; D-Malate; L-Malate; Maltose; Maltoheptaose; Maltohexaose; Maltopentaose.
Boundary reactions, extracellular space, both ways: Maltotriose; Maltotetraose; D-Mannose 6-phosphate; D-Mannose; 2(alpha-D-Mannosyl)-D-glycerate; Beta Methylglucoside; Melibiose; Methanol; Met L ala L C8H16N2O3S; D-Methionine; L-Methionine; 1-O-methyl-Beta-D-glucuronate; L methionine R oxide; L Methionine S oxide; L-methionine-R-sulfoxide; L-Methionine Sulfoxide; Magnesium; Myo-Inositol hexakisphosphate; S-Methyl-L-methionine; Manganese; D-Mannitol; Molybdate; Methanesulfonate; (2R,4S)-2-methyl-2,3,3,4-tetrahydroxytetrahydrofuran; Nitrous oxide; Nicotinate; Ammonium; NMN; Nitrite; Nitrate; Nitric oxide; Nonanoate; O2; Superoxide anion; Oxaloacetate; Octadecanoate (n-C18:0); Octadecenoate (n-C18:1); Octanoate (n-C8:0); D-Ornithine; L Ornithine; Ornithine; Orotate; P-methyltoluene; Phenylacetic acid; Phenylacetaldehyde; Phenylethyl alcohol; Phenethylamine; Penicillin G C16H18N2O4S; Pentanesulfonate; Phosphoenolpyruvate; L-Phenylalanine; 10 Phenyldecanoic acid; 7 Phenylheptanoic acid; 6 Phenylhexanoic acid; Protoheme; 9 Phenylnonanoic acid; 8 Phenyloctanoic acid; 5 phenylvaleric acid; Phosphate; Pimelate; (R)-Pantothenate; Propionate (n-C3:0); Propanal; Phosphonate; Diphosphate; Phenylpropanoate; Phosphonate; L-Proline; L-Prolinylglycine; Proline-histidine-glutamine tripeptide; O-Phospho-L-serine; Pseudouridine; Pentanoate; Putrescine; Petroselaidic acid; Pyridoxamine; Pyridoxal; Pyridoxine; Pyoverdine P putida specific; Pyruvate; Quinate; Alpha-D-Ribose 5-phosphate; Raffinose; D-Ribose; Riboflavin C17H20N4O6; L-Rhamnose; N Ribosylnicotinamide; Sulfur; Salmochelin-S2-Fe-III; Salmochelin-S4; Salmochelin-S4-Fe-III; Salmochelin-SX; Salicin; D-Sorbitol; Selenate; D-Serine; L-Serine; Serine-glutamine-glycine tripeptide; Siroheme; Shikimate; Selenite; Sulfite; Sulfate; Spermidine; Staphyloferrin A; Staphyloferrin B; Succinate; Sucrose; Sulfoacetate; Sulfoacetate; D-Tagatose; D-tartrate; L-tartrate; Taurine; Thiocyanate; Tetrathionate; Tagatose; Thiamin; L-Threonine; L-Threonine O-3-phosphate; Thymine; Thymidine; Trimethylamine; Trimethylamine N-oxide; 2 4 6 Trinitrotoluene; Toluene; Trehalose; L-Tryptophan; Thiosulfate; Tetradecanoate (n-C14:0); Tetradecenoate (n-C14:1); Trithionate; Tyramine; L-Tyrosine; Phosphotyrosine; UDP-N-acetyl-D-glucosamine; Undecaprenyl diphosphate; Undecaprenyl phosphate; UDP-N-acetyl-D-galactosamine; UDPglucose; UDPgalactose; UDP-D-glucuronate; UMP; Uracil; Urate; Urea; Uridine; Vaccenic acid; D Valine; L-Valine.
Boundary reactions, extracellular space, both ways: Vanillin; Xanthine; Xanthosine 5'-phosphate; Xanthosine; Xylotriose; D-Xylose; Xylan (4 backbone units, 1 glcur side chain); Xylobiose; L-Xylulose; Zinc.